180332.6 (emmamglass/ProbioticsAndWomensHealth): Glycerolipid metabolism
Organism: Robinsoniella peoriensis
15 reactions and 39 genes.
The model file names no subsystems; reactions are grouped by the subsystem or pathway that their identifiers have in BiGG, VMH, KEGG or MetaCyc, so a group may be only a fragment of its pathway.
The model names genes by KEGG entries, such as jeo:JMA_06290. These are probably homologs, not this organism's own genes.

1. Phosphatidylglycerol:Membrane-Derived-Oligosaccharide-D-Glucose Glycerophosphotransferase, EC 2.7.8.20
   Phosphatidylglycerol + Diglucosyl-diacylglycerol ⇌ Glycerophosphoglycoglycerolipid + 1,2-Diacyl-sn-glycerol  (cytosol)
   Genes: jeo:JMA_06290 or orn:DV701_17895 or esi:Exig_2763

2. ATP:1,2-diacylglycerol 3-phosphotransferase, EC 2.7.1.107
   ATP + 1,2-Diacyl-sn-glycerol ⇌ 1,2-diacyl-sn-glycerol 3-phosphate + ADP + H+  (cytosol)
   Genes: apr:Apre_0330 or agn:AFK25_06645 or bhan:CGC63_12680

3. Acyl-Coa:1,2-Diacyl-Sn-Glycerol O-Acyltransferase, EC 2.3.1.20
   Triglyceride + CoA ⇌ Acyl-CoA + 1,2-Diacyl-sn-glycerol  (cytosol)
   Genes: strc:AA958_27565

4. UDPglucose:1,2-diacylglycerol 3-D-glucosyltransferase, EC 2.4.1.157, 2.4.1.336
   UDP-glucose + 1,2-Diacyl-sn-glycerol ⇌ Glcbeta1->3acyl2Gro + UDP  (cytosol)
   Genes: btp:D805_1342 or mpz:Marpi_0366

5. Monoacylglycerol Acylhydrolase, EC 3.1.1.23, 3.1.1.79
   Glyceride + H2O ⇌ Carboxylic acid + H+ + Glycerol  (cytosol)
   Genes: deh:cbdbA175 or req:REQ_42200 or spoi:IMCC21906_03046 or eio:H9L01_08510

6. Glycerol:Nad+ 2-Oxidoreductase, EC 1.1.1.6
   Glycerol + NAD ⇌ Glycerone + NADH + H+  (cytosol)
   Genes: cmiu:B1H56_09990 or cpat:CLPA_c12150 or bprl:CL2_10050 or aar:Acear_1494 or eha:Ethha_1736

7. ATP:glycerone phosphotransferase, EC 2.7.1.29
   ATP + Glycerone ⇌ ADP + H+ + Glycerone-phosphate  (cytosol)
   Genes: cdy:F3K33_19840

8. Glycerol Hydro-Lyase (3-Hydroxypropanal-Forming), EC 4.2.1.30
   Glycerol → 3-Hydroxypropanal + H2O  (cytosol)
   Genes: rgn:RGna_06695

9. propane-1,3-diol:NAD+ 1-oxidoreductase, EC 1.1.1.202
   1,3-Propanediol + NAD ⇌ NADH + H+ + 3-Hydroxypropanal  (cytosol)
   Genes: bce:BC2176

10. Aldose reductase, EC 1.1.1.2, 1.1.1.21, 1.1.1.372
   NADP + Glycerol ⇌ NADPH + H+ + D-Glyceraldehyde  (cytosol)
   Genes: rgn:RGna_15205

11. D-Glyceraldehyde:Nad+ Oxidoreductase, EC 1.2.1.3
   D-Glyceraldehyde + H2O + NAD → Glycerate + NADH + 2 H+  (cytosol)
   Genes: ddh:Desde_0807 or awo:Awo_c33720

12. ATP:glycerol 3-phosphotransferase, EC 2.7.1.30
   ATP + Glycerol ⇌ ADP + H+ + Glycerol-3-phosphate  (cytosol)
   Genes: bprs:CK3_07990 or lacy:A4V08_04290

13. Sn-Glycerol-3-Phosphate Phosphohydrolase, EC 3.1.3.21
   Glycerol-3-phosphate + H2O → Glycerol + Phosphate  (cytosol)
   Genes: vpn:A21D_00453

14. Digalactosyl-diacylglycerol galactohydrolase, EC 3.2.1.22
   2,3-Di-O-acyl-1-O-(6-O-alpha-D-galactosyl-beta-D-galactosyl)-D- glycerol + H2O ⇌ MGDG + alpha-D-Galactose  (cytosol)
   Genes: cmiu:B1H56_14130 or cohn:KCTCHS21_21640 or fpla:A4U99_12085 or hvo:HVO_B0343 or ert:EUR_01350 or pri:PRIO_5329 or blau:DQQ01_15745 or cthd:CDO33_10450 or anr:Ana3638_17035 or palb:EJC50_23645 or pow:IJ21_37860 or bvs:BARVI_10620

15. UDP-alpha-D-galactose:1,2-diacyl-3-beta-D-galactosyl-sn-glycerol 6-alpha-D-galactosyltransferase
   UDP-galactose + MGDG ⇌ UDP + 2,3-Di-O-acyl-1-O-(6-O-alpha-D-galactosyl-beta-D-galactosyl)-D- glycerol  (cytosol)

Genes: ddh:Desde_0807, awo:Awo_c33720, cmiu:B1H56_09990, cpat:CLPA_c12150, bprl:CL2_10050, aar:Acear_1494, eha:Ethha_1736, jeo:JMA_06290, orn:DV701_17895, esi:Exig_2763, rgn:RGna_06695, cmiu:B1H56_14130, cohn:KCTCHS21_21640, fpla:A4U99_12085, hvo:HVO_B0343, ert:EUR_01350, pri:PRIO_5329, blau:DQQ01_15745, cthd:CDO33_10450, anr:Ana3638_17035, palb:EJC50_23645, pow:IJ21_37860, bvs:BARVI_10620, apr:Apre_0330, agn:AFK25_06645, bhan:CGC63_12680, deh:cbdbA175, req:REQ_42200, spoi:IMCC21906_03046, eio:H9L01_08510, rgn:RGna_15205, cdy:F3K33_19840, strc:AA958_27565, btp:D805_1342, mpz:Marpi_0366, bprs:CK3_07990, lacy:A4V08_04290, vpn:A21D_00453, bce:BC2176